Pathway: Metabolic pathways - Spongiibacter sp. IMCC21906 (part 6 of 8)
KEGG pathway spoi01100
Organism: Spongiibacter sp. IMCC21906 (Prokaryotes > Bacteria > other Gammaproteobacteria > Spongiibacter)
The steps and any description are KEGG's general ones. This genome's genes are matched to them by orthology.

[Further reactions]
- 2-Oxoglutarate <=> L-Glutamate. L-Glutamate + NADP+ + H2O <=> 2-Oxoglutarate + Ammonia + NADPH + H+ (R00248, EC 1.4.1.13). Catalysed by glutamate synthase (NADPH) large chain: IMCC21906_02854; glutamate synthase (NADPH) small chain: IMCC21906_02853.
- D-Erythrose 4-phosphate + Glycerone phosphate <=> Sedoheptulose 1,7-bisphosphate. Sedoheptulose 1,7-bisphosphate <=> Glycerone phosphate + D-Erythrose 4-phosphate (R01829, EC 4.1.2.13). Catalysed by fructose-bisphosphate aldolase, class II: IMCC21906_00768.
- trans-Anhydromevalonate 5-phosphate <=> Isopentenyl phosphate. trans-Anhydromevalonate 5-phosphate <=> Isopentenyl phosphate + CO2 (R12895, EC 4.1.1.126). Catalysed by flavin prenyltransferase: IMCC21906_03214.
- Phosphoenolpyruvate <=> Pyruvate. ATP + Pyruvate <=> ADP + Phosphoenolpyruvate (R00200, EC 2.7.1.40). Catalysed by pyruvate kinase: IMCC21906_02673.
- 5-Oxopentanoate <=> Glutarate. 5-Oxopentanoate + NAD+ + H2O <=> Glutarate + NADH + H+ (R02401, EC 1.2.1.20). Catalysed by succinate-semialdehyde dehydrogenase / glutarate-semialdehyde dehydrogenase: IMCC21906_00006, IMCC21906_03069.
- (S)-2-Hydroxyglutarate <=> 2-Oxoglutarate. (S)-2-Hydroxyglutarate + Quinone <=> 2-Oxoglutarate + Hydroquinone (R12217, EC 1.1.5.13). Catalysed by (S)-2-hydroxyglutarate dehydrogenase: IMCC21906_02766.
- 1,4-Dihydroxy-2-naphthoyl-CoA <=> 1,4-Dihydroxy-2-naphthoate. 1,4-Dihydroxy-2-naphthoyl-CoA + H2O <=> 1,4-Dihydroxy-2-naphthoate + CoA (R07262, EC 3.1.2.28). Catalysed by 1,4-dihydroxy-2-naphthoyl-CoA hydrolase: IMCC21906_02458.
- Uridine <=> alpha-D-Ribose 1-phosphate. Uridine + Orthophosphate <=> Uracil + alpha-D-Ribose 1-phosphate (R01876, EC 2.4.2.2). Catalysed by purine/pyrimidine-nucleoside phosphorylase: IMCC21906_02417.
- D-Ribulose 1-phosphate <=> Glycerone phosphate. D-Ribulose 1-phosphate <=> Glycerone phosphate + Glycolaldehyde (R12696, EC 4.1.2.17). Catalysed by L-fuculose-phosphate aldolase: IMCC21906_01499.
- Demethylmenaquinol <=> Menaquinol. Demethylmenaquinol + S-Adenosyl-L-methionine <=> Menaquinol + S-Adenosyl-L-homocysteine (R09736, EC 2.1.1.163). Catalysed by demethylmenaquinone methyltransferase / 2-methoxy-6-polyprenyl-1,4-benzoquinol methylase: IMCC21906_02867.
- UDP-glucose <=> UDP-glucuronate. UDP-glucose + H2O + 2 NAD+ <=> UDP-glucuronate + 2 NADH + 2 H+ (R00286, EC 1.1.1.22). Catalysed by UDPglucose 6-dehydrogenase: IMCC21906_00138.
- trans-Cinnamate <=> cis-3-(3-Carboxyethenyl)-3,5-cyclohexadiene-1,2-diol. trans-Cinnamate + Oxygen + NADH + H+ <=> cis-3-(3-Carboxyethenyl)-3,5-cyclohexadiene-1,2-diol + NAD+ (R06783, EC 1.14.12.19). Catalysed by 3-phenylpropionate/trans-cinnamate dioxygenase ferredoxin reductase component: IMCC21906_01684.
- 4-Methylbenzyl alcohol <=> p-Tolualdehyde. 4-Methylbenzyl alcohol + NAD+ <=> p-Tolualdehyde + NADH + H+ (R05282, EC 1.1.1.90). Catalysed by aryl-alcohol dehydrogenase: IMCC21906_00390, IMCC21906_00771, IMCC21906_01384.
- 2-Methylbenzyl alcohol <=> 2-Methylbenzaldehyde. 2-Methylbenzyl alcohol + NAD+ <=> 2-Methylbenzaldehyde + NADH + H+ (R05348, EC 1.1.1.90). Catalysed by aryl-alcohol dehydrogenase: IMCC21906_00390, IMCC21906_00771, IMCC21906_01384.
- 3-Methylbenzyl alcohol <=> 3-Methylbenzaldehyde. 3-Methylbenzyl alcohol + NAD+ <=> 3-Methylbenzaldehyde + NADH + H+ (R05347, EC 1.1.1.90). Catalysed by aryl-alcohol dehydrogenase: IMCC21906_00390, IMCC21906_00771, IMCC21906_01384.
- Heparan sulfate <=> (GlcA)2 (GlcN)1 (GlcNAc)1 (LIdoA)1 (S)4. Heparan sulfate + H2O <=> Heparan sulfate + G13034 (R07811, EC 3.2.1.166). Catalysed by heparanase: IMCC21906_01609.
- 2-(1,2-Epoxy-1,2-dihydrophenyl)acetyl-CoA <=> 2-Oxepin-2(3H)-ylideneacetyl-CoA (R09837, EC 5.3.3.18). Catalysed by 2-(1,2-epoxy-1,2-dihydrophenyl)acetyl-CoA isomerase: IMCC21906_01016, IMCC21906_01381, IMCC21906_02731.
- 3-Oxo-5,6-dehydrosuberyl-CoA <=> 5-Carboxy-2-pentenoyl-CoA. 3-Oxo-5,6-dehydrosuberyl-CoA + CoA <=> 5-Carboxy-2-pentenoyl-CoA + Acetyl-CoA (R09839, EC 2.3.1.223). Catalysed by 2-(1,2-epoxy-1,2-dihydrophenyl)acetyl-CoA isomerase: IMCC21906_01016, IMCC21906_01381, IMCC21906_02731.
- 5-Carboxy-2-pentenoyl-CoA <=> (3S)-3-Hydroxyadipyl-CoA. 5-Carboxy-2-pentenoyl-CoA + H2O <=> (3S)-3-Hydroxyadipyl-CoA (R06942, EC 4.2.1.17). Catalysed by 3-hydroxyacyl-CoA dehydrogenase / enoyl-CoA hydratase / 3-hydroxybutyryl-CoA epimerase: IMCC21906_01386; 3-hydroxyacyl-CoA dehydrogenase / enoyl-CoA hydratase / 3-hydroxybutyryl-CoA epimerase / enoyl-CoA isomerase: IMCC21906_02146.
- (3S)-3-Hydroxyadipyl-CoA <=> 3-Oxoadipyl-CoA. (3S)-3-Hydroxyadipyl-CoA + NAD+ <=> 3-Oxoadipyl-CoA + NADH + H+ (R06941, EC 1.1.1.35). Catalysed by 3-hydroxyacyl-CoA dehydrogenase / enoyl-CoA hydratase / 3-hydroxybutyryl-CoA epimerase: IMCC21906_01386; 3-hydroxyacyl-CoA dehydrogenase / enoyl-CoA hydratase / 3-hydroxybutyryl-CoA epimerase / enoyl-CoA isomerase: IMCC21906_02146.
- 3-Oxoadipyl-CoA <=> Succinyl-CoA. Succinyl-CoA + Acetyl-CoA <=> CoA + 3-Oxoadipyl-CoA (R00829, EC 2.3.1.16). Catalysed by acetyl-CoA acyltransferase: IMCC21906_01420, IMCC21906_02145.
- Coproporphyrin III <=> Fe-coproporphyrin III. Fe-coproporphyrin III + 2 H+ <=> Coproporphyrin III + Fe2+ (R11329, EC 4.99.1.9). Catalysed by protoporphyrin/coproporphyrin ferrochelatase: IMCC21906_01843.
- L-Formylkynurenine <=> L-Kynurenine. L-Formylkynurenine + H2O <=> Formate + L-Kynurenine (R01959, EC 3.5.1.9). Catalysed by arylformamidase: IMCC21906_00463.
- Pyruvate <=> L-Alanine. L-Alanine + 2-Oxoglutarate <=> Pyruvate + L-Glutamate (R00258, EC 2.6.1.2). Catalysed by alanine-synthesizing transaminase: IMCC21906_02188.
- Benzoate <=> (1R,6S)-1,6-Dihydroxycyclohexa-2,4-diene-1-carboxylate. Benzoate + NADH + H+ + Oxygen <=> (1R,6S)-1,6-Dihydroxycyclohexa-2,4-diene-1-carboxylate + NAD+ (R05621, EC 1.14.12.10). Catalysed by benzoate/toluate 1,2-dioxygenase subunit alpha: IMCC21906_00399; benzoate/toluate 1,2-dioxygenase subunit beta: IMCC21906_00398.
- Toluate <=> cis-1,2-Dihydroxy-4-methylcyclohexa-3,5-diene-1-carboxylate. Toluate + Oxygen + NADH + H+ <=> cis-1,2-Dihydroxy-4-methylcyclohexa-3,5-diene-1-carboxylate + NAD+ (R05290, EC 1.14.12.-). Catalysed by benzoate/toluate 1,2-dioxygenase subunit alpha: IMCC21906_00399; benzoate/toluate 1,2-dioxygenase subunit beta: IMCC21906_00398.
- o-Toluate <=> 1,2-Dihydroxy-6-methylcyclohexa-3,5-dienecarboxylate. o-Toluate + Oxygen + NADH + H+ <=> 1,2-Dihydroxy-6-methylcyclohexa-3,5-dienecarboxylate + NAD+ (R05428, EC 1.14.12.-). Catalysed by benzoate/toluate 1,2-dioxygenase subunit alpha: IMCC21906_00399; benzoate/toluate 1,2-dioxygenase subunit beta: IMCC21906_00398.
- m-Methylbenzoate <=> 1,6-Dihydroxy-5-methylcyclohexa-2,4-dienecarboxylate. m-Methylbenzoate + NADH + Oxygen + H+ <=> 1,6-Dihydroxy-5-methylcyclohexa-2,4-dienecarboxylate + NAD+ (R05665, EC 1.14.12.-). Catalysed by benzoate/toluate 1,2-dioxygenase subunit alpha: IMCC21906_00399; benzoate/toluate 1,2-dioxygenase subunit beta: IMCC21906_00398.
- N-Acetyl-L-citrulline <=> L-Citrulline. N-Acetyl-L-citrulline + H2O <=> Acetate + L-Citrulline (R09107, EC 3.5.1.16). Catalysed by acetylornithine deacetylase: IMCC21906_00282.
- Anthraniloyl-CoA <=> 2-Methylquinolin-4-ol. Anthraniloyl-CoA + 2 Malonyl-CoA <=> 2-Methylquinolin-4-ol + 3 CO2 + 3 CoA (R12049, EC 2.3.1.-). Catalysed by acyl carrier protein: IMCC21906_02156.
- Indoleglycerol phosphate <=> Indole. Indoleglycerol phosphate <=> Indole + D-Glyceraldehyde 3-phosphate (R02340, EC 4.2.1.20). Catalysed by tryptophan synthase alpha chain: IMCC21906_02299; tryptophan synthase beta chain: IMCC21906_02300.
- Acetate <=> Acetyl-CoA. ATP + Acetate + CoA <=> AMP + Diphosphate + Acetyl-CoA (R00235, EC 6.2.1.1). Catalysed by acetyl-CoA synthetase: IMCC21906_00859.
- 5,10-Methylenetetrahydrofolate <=> 5-Methyltetrahydrofolate. 5-Methyltetrahydrofolate + NAD+ <=> 5,10-Methylenetetrahydrofolate + NADH + H+ (R07168, EC 1.5.1.54). Catalysed by methylenetetrahydrofolate reductase (NADH): IMCC21906_00760.
- Thiamin monophosphate <=> Thiamine. Thiamin monophosphate + H2O <=> Thiamine + Orthophosphate (R02135, EC 3.1.3.1, 3.1.3.100). Catalysed by alkaline phosphatase: IMCC21906_01581; ribosome biogenesis GTPase / thiamine phosphate phosphatase: IMCC21906_03084.
- 2-trans,6-trans-Farnesal <=> Farnesoic acid. 2-trans,6-trans-Farnesal + NAD+ + H2O <=> Farnesoic acid + NADH + H+ (R08146, EC 1.2.1.3). Catalysed by aldehyde dehydrogenase (NAD+): IMCC21906_02563.
- L-Threonine <=> 2-Oxobutanoate. L-Threonine <=> 2-Oxobutanoate + Ammonia (R00996, EC 4.3.1.19). Catalysed by threonine dehydratase: IMCC21906_00780.
- 7,8-Dihydroneopterin 3'-triphosphate <=> 6-Pyruvoyltetrahydropterin. 7,8-Dihydroneopterin 3'-triphosphate <=> 6-Pyruvoyltetrahydropterin + Triphosphate (R04286, EC 4.2.3.12). Catalysed by 6-pyruvoyltetrahydropterin/6-carboxytetrahydropterin synthase: IMCC21906_02523, IMCC21906_02802.
- Ammonia <=> L-Glutamine. ATP + L-Glutamate + Ammonia <=> ADP + Orthophosphate + L-Glutamine (R00253, EC 6.3.1.2). Catalysed by glutamine synthetase: IMCC21906_00516, IMCC21906_00832.
- (2R)-3-Sulfolactate <=> 3-Sulfopyruvate. (2R)-3-Sulfolactate + NAD+ <=> 3-Sulfopyruvate + NADH + H+ (R07136, EC 1.1.1.37). Catalysed by malate dehydrogenase: IMCC21906_02339.
- Sedoheptulose 7-phosphate <=> D-glycero-beta-D-manno-Heptose 7-phosphate (R05645, EC 5.3.1.28). Catalysed by D-sedoheptulose 7-phosphate isomerase: IMCC21906_01203.
- L-Tyrosine <=> 3-(4-Hydroxyphenyl)pyruvate. L-Tyrosine + 2-Oxoglutarate <=> 3-(4-Hydroxyphenyl)pyruvate + L-Glutamate (R00734, EC 2.6.1.9). Catalysed by histidinol-phosphate aminotransferase: IMCC21906_01191, IMCC21906_02399.
- (GalNAc)2 (GlcA)1 (S)1 <=> DWA-2. G13043 + H2O <=> DWA-2 + N-Acetylgalactosamine (R07824, EC 3.2.1.35). Catalysed by hyaluronoglucosaminidase: IMCC21906_02147.
- D-Galacturonate <=> D-Tagaturonate (R01983, EC 5.3.1.12). Catalysed by glucuronate isomerase: IMCC21906_01606.
- L-Serine <=> Pyruvate. L-Serine <=> Pyruvate + Ammonia (R00220, EC 4.3.1.19). Catalysed by threonine dehydratase: IMCC21906_00780.
- 3-Aminopropanal <=> beta-Alanine. 3-Aminopropanal + NAD+ + H2O <=> beta-Alanine + NADH + H+ (R00904, EC 1.2.1.3). Catalysed by aldehyde dehydrogenase (NAD+): IMCC21906_02563.
- 8-Amino-7-(carboxyamino)nonanoate <=> Dethiobiotin. 8-Amino-7-(carboxyamino)nonanoate + ATP <=> Dethiobiotin + ADP + Orthophosphate (R12934, EC 6.3.3.3). Catalysed by dethiobiotin synthetase: IMCC21906_02820.
- dTDP-glucose <=> dTDP-4-oxo-6-deoxy-D-glucose. dTDP-glucose <=> dTDP-4-oxo-6-deoxy-D-glucose + H2O (R06513, EC 4.2.1.46). Catalysed by dTDP-glucose 4,6-dehydratase: IMCC21906_00969.
- L-Histidine <=> Hercynine. L-Histidine + 3 S-Adenosyl-L-methionine + H+ <=> Hercynine + 3 S-Adenosyl-L-homocysteine (R01169, EC 2.1.1.44). Catalysed by L-histidine Nalpha-methyltransferase: IMCC21906_00458.
- 1D-myo-Inositol 3-phosphate <=> myo-Inositol. 1D-myo-Inositol 3-phosphate + H2O <=> myo-Inositol + Orthophosphate (R01187, EC 3.1.3.25). Catalysed by myo-inositol-1(or 4)-monophosphatase: IMCC21906_01891.
- L-Arginine <=> Agmatine. L-Arginine <=> Agmatine + CO2 (R00566, EC 4.1.1.19). Catalysed by arginine decarboxylase: IMCC21906_01508.
- N4-Acetylaminobutanal <=> 4-Acetamidobutanoate. N4-Acetylaminobutanal + NAD+ + H2O <=> 4-Acetamidobutanoate + NADH + H+ (R05050, EC 1.2.1.3). Catalysed by aldehyde dehydrogenase (NAD+): IMCC21906_02563.
- (S)-Malate <=> Pyruvate + CO2. (S)-Malate + NADP+ <=> Pyruvate + CO2 + NADPH + H+ (R00216, EC 1.1.1.40). Catalysed by malate dehydrogenase (oxaloacetate-decarboxylating)(NADP+): IMCC21906_00660.
- Benzoyl-CoA <=> Cyclohexa-1,5-diene-1-carbonyl-CoA. Benzoyl-CoA + Reduced ferredoxin + 2 ATP + 2 H2O <=> Cyclohexa-1,5-diene-1-carbonyl-CoA + Oxidized ferredoxin + 2 Orthophosphate + 2 ADP (R02451, EC 1.3.7.8). Catalysed by benzoyl-CoA reductase subunit C: IMCC21906_00683, IMCC21906_02698; benzoyl-CoA reductase subunit B: IMCC21906_00682, IMCC21906_02701.
- UDP-alpha-D-galactose <=> UDP-glucose. UDP-glucose <=> UDP-alpha-D-galactose (R00291, EC 5.1.3.2). Catalysed by UDP-glucose 4-epimerase: IMCC21906_00137.
- sn-Glycerol 3-phosphate <=> 1-Acyl-sn-glycerol 3-phosphate. sn-Glycerol 3-phosphate + Acyl-CoA <=> 1-Acyl-sn-glycerol 3-phosphate + CoA (R00851, EC 2.3.1.15). Catalysed by glycerol-3-phosphate O-acyltransferase: IMCC21906_01000, IMCC21906_01388, IMCC21906_01544.
- 1-Acyl-sn-glycerol 3-phosphate <=> Phosphatidate. Phosphatidate + CoA <=> 1-Acyl-sn-glycerol 3-phosphate + Acyl-CoA (R02241, EC 2.3.1.51). Catalysed by 1-acyl-sn-glycerol-3-phosphate acyltransferase: IMCC21906_00434; TAG lipase / steryl ester hydrolase / phospholipase A2 / LPA acyltransferase: IMCC21906_01023, IMCC21906_01390, IMCC21906_01799.
- 1,2-Diacyl-sn-glycerol <=> Triacylglycerol. Triacylglycerol + CoA <=> 1,2-Diacyl-sn-glycerol + Acyl-CoA (R02251, EC 2.3.1.20). Catalysed by wax synthase / diacylglycerol O-acyltransferase: IMCC21906_00999, IMCC21906_01065, IMCC21906_01391, IMCC21906_01627, IMCC21906_02467, IMCC21906_02776.
- dTDP-4-dehydro-beta-L-rhamnose <=> dTDP-L-rhamnose. dTDP-L-rhamnose + NADP+ <=> dTDP-4-dehydro-beta-L-rhamnose + NADPH + H+ (R02777, EC 1.1.1.133). Catalysed by dTDP-4-dehydrorhamnose reductase: IMCC21906_00945.
- 2,5-Dioxopentanoate <=> 2-Oxoglutarate. 2,5-Dioxopentanoate + NADP+ + H2O <=> 2-Oxoglutarate + NADPH + H+ (R00264, EC 1.2.1.3). Catalysed by aldehyde dehydrogenase (NAD+): IMCC21906_02563.
- (S)-1-Pyrroline-5-carboxylate <=> L-Proline. L-Proline + NAD+ <=> (S)-1-Pyrroline-5-carboxylate + NADH + H+ (R01248, EC 1.5.1.2). Catalysed by pyrroline-5-carboxylate reductase: IMCC21906_00244.
- Sedoheptulose 7-phosphate <=> D-glycero-alpha-D-manno-Heptose 7-phosphate (R09769, EC 5.3.1.28). Catalysed by D-sedoheptulose 7-phosphate isomerase: IMCC21906_01203.
- Chorismate <=> Prephenate (R01715, EC 5.4.99.5). Catalysed by chorismate mutase / prephenate dehydratase: IMCC21906_02400.
- Prephenate <=> Phenylpyruvate. Prephenate <=> Phenylpyruvate + H2O + CO2 (R01373, EC 4.2.1.51). Catalysed by chorismate mutase / prephenate dehydratase: IMCC21906_02400.
- Phenylpyruvate <=> L-Phenylalanine. L-Phenylalanine + 2-Oxoglutarate <=> Phenylpyruvate + L-Glutamate (R00694, EC 2.6.1.9). Catalysed by histidinol-phosphate aminotransferase: IMCC21906_01191, IMCC21906_02399.
- Succinate semialdehyde <=> Succinate. Succinate semialdehyde + NAD+ + H2O <=> Succinate + NADH + H+ (R00713, EC 1.2.1.16). Catalysed by succinate-semialdehyde dehydrogenase / glutarate-semialdehyde dehydrogenase: IMCC21906_00006, IMCC21906_03069.
- Succinate semialdehyde <=> Succinate. Succinate semialdehyde + NADP+ + H2O <=> Succinate + NADPH + H+ (R00714, EC 1.2.1.16, 1.2.1.79). Catalysed by succinate-semialdehyde dehydrogenase / glutarate-semialdehyde dehydrogenase: IMCC21906_00006, IMCC21906_03069.
- Benzyl alcohol <=> Benzaldehyde. Benzyl alcohol + NAD+ <=> Benzaldehyde + NADH + H+ (R01763, EC 1.1.1.90). Catalysed by aryl-alcohol dehydrogenase: IMCC21906_00390, IMCC21906_00771, IMCC21906_01384.
- L-Arogenate <=> L-Phenylalanine. L-Arogenate <=> L-Phenylalanine + H2O + CO2 (R00691, EC 4.2.1.51). Catalysed by chorismate mutase / prephenate dehydratase: IMCC21906_02400.
- UDP-glucose <=> UDP-6-sulfoquinovose. UDP-glucose + Sulfite <=> UDP-6-sulfoquinovose + H2O (R05775, EC 3.13.1.1). Catalysed by UDP-sulfoquinovose synthase: IMCC21906_01045.
- L-Ornithine <=> Putrescine. L-Ornithine <=> Putrescine + CO2 (R00670, EC 4.1.1.17). Catalysed by ornithine decarboxylase: IMCC21906_01505.
- D-Glucose 1-phosphate <=> D-Glucose 6-phosphate (R08639, EC 5.4.2.2). Catalysed by phosphomannomutase / phosphoglucomutase: IMCC21906_00289.
- Hexadecanoic acid <=> Palmitoyl-CoA. ATP + Hexadecanoic acid + CoA <=> AMP + Palmitoyl-CoA + Diphosphate (R01280, EC 6.2.1.3). Catalysed by long-chain-fatty-acid---CoA ligase: IMCC21906_00993, IMCC21906_01931, IMCC21906_03185.
- D-Ribose 5-phosphate <=> 5-Phospho-alpha-D-ribose 1-diphosphate. ATP + D-Ribose 5-phosphate <=> AMP + 5-Phospho-alpha-D-ribose 1-diphosphate (R01049, EC 2.7.6.1). Catalysed by ribose-phosphate pyrophosphokinase: IMCC21906_03159.
- 2-Oxoadipate <=> Glutaryl-CoA. 2-Oxoadipate + CoA + NAD+ <=> Glutaryl-CoA + CO2 + NADH + H+ (R01933, EC 1.2.1.-). Catalysed by dihydrolipoyl dehydrogenase: IMCC21906_02214; 2-oxoglutarate dehydrogenase E2 component (dihydrolipoamide succinyltransferase): IMCC21906_02215.
- Malonyl-[acyl-carrier protein] + Hexadecanoyl-[acp] <=> 3-Oxostearoyl-[acp]. Hexadecanoyl-[acp] + Malonyl-[acyl-carrier protein] <=> 3-Oxostearoyl-[acp] + Acyl-carrier protein + CO2 (R07762, EC 2.3.1.179, 2.3.1.41). Catalysed by 3-oxoacyl-[acyl-carrier-protein] synthase I: IMCC21906_00948; 3-oxoacyl-[acyl-carrier-protein] synthase II: IMCC21906_02155.
- 3-Oxostearoyl-[acp] <=> (3R)-3-Hydroxyoctadecanoyl-[acyl-carrier protein]. 3-Oxostearoyl-[acp] + NADPH + H+ <=> (3R)-3-Hydroxyoctadecanoyl-[acyl-carrier protein] + NADP+ (R07763, EC 1.1.1.100). Catalysed by 3-oxoacyl-[acyl-carrier protein] reductase: IMCC21906_00984, IMCC21906_01559, IMCC21906_02157, IMCC21906_02345.
- (3R)-3-Hydroxyoctadecanoyl-[acyl-carrier protein] <=> (2E)-Octadecenoyl-[acp]. (3R)-3-Hydroxyoctadecanoyl-[acyl-carrier protein] <=> (2E)-Octadecenoyl-[acp] + H2O (R07764, EC 2.3.1.-, 4.2.1.-). Catalysed by 3-hydroxyacyl-[acyl-carrier-protein] dehydratase: IMCC21906_02632.
- Retinol <=> Retinal. Retinol + NAD+ <=> Retinal + NADH + H+ (R02124, EC 1.1.1.1). Catalysed by S-(hydroxymethyl)glutathione dehydrogenase / alcohol dehydrogenase: IMCC21906_01885.
- CoA <=> Acyl-carrier protein. CoA + Apo-[acyl-carrier protein] <=> Adenosine 3',5'-bisphosphate + Acyl-carrier protein (R01625, EC 2.7.8.7, 2.7.8.-). Catalysed by enterobactin synthetase component D / holo-[acyl-carrier protein] synthase: IMCC21906_00035; 4'-phosphopantetheinyl transferase: IMCC21906_02137.
- Acyl-carrier protein <=> Pantetheine 4'-phosphate. Acyl-carrier protein + H2O <=> Pantetheine 4'-phosphate + Apo-[acyl-carrier protein] (R01623, EC 3.1.4.14). Catalysed by acyl carrier protein phosphodiesterase: IMCC21906_00562.
- Pantetheine 4'-phosphate <=> Dephospho-CoA. Dephospho-CoA + H2O <=> Pantetheine 4'-phosphate + AMP (R03036, EC 3.6.1.9). Catalysed by nucleoside triphosphate diphosphatase: IMCC21906_01840.
- (S)-3-Hydroxybutanoyl-CoA <=> (R)-3-Hydroxybutanoyl-CoA (R03276, EC 5.1.2.3). Catalysed by 3-hydroxyacyl-CoA dehydrogenase / enoyl-CoA hydratase / 3-hydroxybutyryl-CoA epimerase: IMCC21906_01386; 3-hydroxyacyl-CoA dehydrogenase / enoyl-CoA hydratase / 3-hydroxybutyryl-CoA epimerase / enoyl-CoA isomerase: IMCC21906_02146.
- Crotonoyl-CoA <=> Butanoyl-CoA. Butanoyl-CoA + NAD+ <=> Crotonoyl-CoA + NADH + H+ (R01171, EC 1.3.1.44). Catalysed by enoyl-[acyl-carrier protein] reductase / trans-2-enoyl-CoA reductase (NAD+): IMCC21906_01538.
- Propanoyl-CoA <=> 2-Methylacetoacetyl-CoA. Propanoyl-CoA + Acetyl-CoA <=> CoA + 2-Methylacetoacetyl-CoA (R00927, EC 2.3.1.16). Catalysed by acetyl-CoA acyltransferase: IMCC21906_01420, IMCC21906_02145.
- 2,5-Dichloro-4-oxohex-2-enedioate <=> 2,5-Dichloro-carboxymethylenebut-2-en-4-olide. 2,5-Dichloro-carboxymethylenebut-2-en-4-olide + H2O <=> 2,5-Dichloro-4-oxohex-2-enedioate (R06835, EC 3.1.1.45). Catalysed by carboxymethylenebutenolidase: IMCC21906_00313.
- L-Glutamate <=> L-Glutamine. L-Glutamine + H2O <=> L-Glutamate + Ammonia (R00256, EC 6.3.5.5). Catalysed by carbamoyl-phosphate synthase large subunit: IMCC21906_03133; carbamoyl-phosphate synthase small subunit: IMCC21906_03134.
- 2-Oxoglutaramate <=> 2-Oxoglutarate. 2-Oxoglutaramate + H2O <=> 2-Oxoglutarate + Ammonia (R00269, EC 3.5.1.3). Catalysed by omega-amidase: IMCC21906_02411.
- L-Glutamate <=> D-Glutamate (R00260, EC 5.1.1.3). Catalysed by glutamate racemase: IMCC21906_00572.
- 2-Oxoglutarate <=> L-Glutamate. 2 L-Glutamate + NADP+ <=> L-Glutamine + 2-Oxoglutarate + NADPH + H+ (R00114, EC 1.4.1.13). Catalysed by glutamate synthase (NADPH) large chain: IMCC21906_02854; glutamate synthase (NADPH) small chain: IMCC21906_02853.
- 2-Oxoglutarate <=> L-Glutamate. L-Glutamate + NAD+ + H2O <=> 2-Oxoglutarate + Ammonia + NADH + H+ (R00243, EC 1.4.1.2). Catalysed by glutamate dehydrogenase: IMCC21906_01094.
- L-Serine + Glyoxylate <=> Glycine + Hydroxypyruvate. L-Serine + Pyruvate <=> Hydroxypyruvate + L-Alanine (R00585, EC 2.6.1.51). Catalysed by alanine-glyoxylate transaminase / serine-glyoxylate transaminase / serine-pyruvate transaminase: IMCC21906_02408.
- alpha-Aminopropiononitrile <=> Alanine. alpha-Aminopropiononitrile + 2 H2O <=> Alanine + Ammonia (R03542, EC 3.5.5.1). Catalysed by nitrilase: IMCC21906_01262.
- gamma-Amino-gamma-cyanobutanoate <=> Glutamate. gamma-Amino-gamma-cyanobutanoate + 2 H2O <=> Glutamate + Ammonia (R01887, EC 3.5.5.1). Catalysed by nitrilase: IMCC21906_01262.
- Acetate <=> Acetyl adenylate. ATP + Acetate <=> Diphosphate + Acetyl adenylate (R00316, EC 6.2.1.1). Catalysed by acetyl-CoA synthetase: IMCC21906_00859.
- Acetyl adenylate <=> Acetyl-CoA. Acetyl adenylate + CoA <=> AMP + Acetyl-CoA (R00236, EC 6.2.1.1). Catalysed by acetyl-CoA synthetase: IMCC21906_00859.
- Acetaldehyde <=> Acetate. Acetaldehyde + NAD+ + H2O <=> Acetate + NADH + H+ (R00710, EC 1.2.1.3). Catalysed by aldehyde dehydrogenase (NAD+): IMCC21906_02563.
- Acetyl phosphate <=> Acetate. Acetyl phosphate + H2O <=> Acetate + Orthophosphate (R00317, EC 3.6.1.7). Catalysed by acylphosphatase: IMCC21906_01078.
- D-Alanine <=> D-Alanyl-D-alanine. ATP + 2 D-Alanine <=> ADP + Orthophosphate + D-Alanyl-D-alanine (R01150, EC 6.3.2.4). Catalysed by D-alanine-D-alanine ligase: IMCC21906_01219.
- Pyruvate <=> Mercaptopyruvate. Mercaptopyruvate + Thioredoxin <=> Hydrogen sulfide + Pyruvate + Thioredoxin disulfide (R03105, EC 2.8.1.2). Catalysed by thiosulfate/3-mercaptopyruvate sulfurtransferase: IMCC21906_03085.
- D-Cysteine <=> Pyruvate. D-Cysteine + H2O <=> Hydrogen sulfide + Ammonia + Pyruvate (R01874, EC 4.4.1.15). Catalysed by D-cysteine desulfhydrase: IMCC21906_01972.
- L-Cysteine + [Enzyme]-cysteine <=> [Enzyme]-S-sulfanylcysteine. [Enzyme]-cysteine + L-Cysteine <=> [Enzyme]-S-sulfanylcysteine + L-Alanine (R07460, EC 2.8.1.7). Catalysed by cysteine desulfurase: IMCC21906_02616.
- Phosphoenolpyruvate <=> Pyruvate. Nucleoside triphosphate + Pyruvate <=> NDP + Phosphoenolpyruvate (R02320, EC 2.7.1.40). Catalysed by pyruvate kinase: IMCC21906_02673.
- Oxaloacetate <=> L-Aspartate. L-Aspartate + H2O + Oxygen <=> Oxaloacetate + Ammonia + Hydrogen peroxide (R00357, EC 1.4.3.16). Catalysed by L-aspartate oxidase: IMCC21906_01826.
- 2-Oxoglutarate <=> Succinyl-CoA. 2-Oxoglutarate + CoA + NAD+ <=> Succinyl-CoA + CO2 + NADH + H+ (R08549, EC 1.2.1.105). Catalysed by 2-oxoglutarate dehydrogenase E1 component: IMCC21906_02216; dihydrolipoyl dehydrogenase: IMCC21906_02214; 2-oxoglutarate dehydrogenase E2 component (dihydrolipoamide succinyltransferase): IMCC21906_02215.
- 5'-Methylthioadenosine <=> 5'-S-Methyl-5'-thioinosine. 5'-Methylthioadenosine + H2O <=> 5'-S-Methyl-5'-thioinosine + Ammonia (R09660, EC 3.5.4.31). Catalysed by 5-methylthioadenosine/S-adenosylhomocysteine deaminase: IMCC21906_02403.
- 5'-S-Methyl-5'-thioinosine <=> S-Methyl-5-thio-D-ribose 1-phosphate. 5'-S-Methyl-5'-thioinosine + Orthophosphate <=> Hypoxanthine + S-Methyl-5-thio-D-ribose 1-phosphate (R09668, EC 2.4.2.44). Catalysed by 5'-methylthioinosine phosphorylase: IMCC21906_02058.
- 2-Hydroxy-2,4-pentadienoate <=> 2-Hydroxy-6-oxoocta-2,4,7-trienoate. 2-Hydroxy-6-oxoocta-2,4,7-trienoate + H2O <=> 2-Hydroxy-2,4-pentadienoate + Acrylic acid (R05362, EC 3.7.1.9). Catalysed by 2-hydroxymuconate-semialdehyde hydrolase: IMCC21906_00397, IMCC21906_02716.
- 2-Methylpropanoyl-CoA <=> 2-Methylprop-2-enoyl-CoA. 2-Methylpropanoyl-CoA + Acceptor <=> 2-Methylprop-2-enoyl-CoA + Reduced acceptor (R02661, EC 1.3.8.7). Catalysed by acyl-CoA dehydrogenase: IMCC21906_00675, IMCC21906_00989, IMCC21906_01452, IMCC21906_02697.
- 2-Methylprop-2-enoyl-CoA <=> (S)-3-Hydroxyisobutyryl-CoA. 2-Methylprop-2-enoyl-CoA + H2O <=> (S)-3-Hydroxyisobutyryl-CoA (R04224, EC 4.2.1.17). Catalysed by 3-hydroxyacyl-CoA dehydrogenase / enoyl-CoA hydratase / 3-hydroxybutyryl-CoA epimerase: IMCC21906_01386; 3-hydroxyacyl-CoA dehydrogenase / enoyl-CoA hydratase / 3-hydroxybutyryl-CoA epimerase / enoyl-CoA isomerase: IMCC21906_02146.
- (S)-3-Hydroxyisobutyrate <=> (S)-Methylmalonate semialdehyde. (S)-3-Hydroxyisobutyrate + NAD+ <=> (S)-Methylmalonate semialdehyde + NADH + H+ (R05066, EC 1.1.1.31). Catalysed by 3-hydroxyisobutyrate dehydrogenase: IMCC21906_02804.
- (S)-Methylmalonate semialdehyde <=> Methylmalonate. (S)-Methylmalonate semialdehyde + NAD+ + H2O <=> Methylmalonate + NADH + H+ (R03869, EC 1.2.1.3). Catalysed by aldehyde dehydrogenase (NAD+): IMCC21906_02563.
- (9Z,12Z,15Z)-Octadecatrienoic acid <=> Phosphatidylcholine. Phosphatidylcholine + H2O <=> 1-Acyl-sn-glycero-3-phosphocholine + (9Z,12Z,15Z)-Octadecatrienoic acid (R07859, EC 3.1.1.4). Catalysed by phospholipase A1/A2: IMCC21906_01267; TAG lipase / steryl ester hydrolase / phospholipase A2 / LPA acyltransferase: IMCC21906_01023, IMCC21906_01390, IMCC21906_01799.
- (9Z,12Z,15Z)-Octadecatrienoic acid <=> Phosphatidylcholine. Phosphatidylcholine + H2O <=> 2-Acyl-sn-glycero-3-phosphocholine + (9Z,12Z,15Z)-Octadecatrienoic acid (R07860, EC 3.1.1.32). Catalysed by phospholipase A1/A2: IMCC21906_01267.
- 2-Phenylacetamide <=> Phenylacetic acid. 2-Phenylacetamide + H2O <=> Phenylacetic acid + Ammonia (R02540, EC 3.5.1.4). Catalysed by amidase: IMCC21906_00112.
- L-Phenylalanine <=> 2-Phenylacetamide. L-Phenylalanine + Oxygen <=> 2-Phenylacetamide + CO2 (R00698, EC 1.11.1.21). Catalysed by catalase-peroxidase: IMCC21906_01479.
- 4-Coumaryl alcohol <=> p-Hydroxyphenyl lignin (R04007, EC 1.11.1.21). Catalysed by catalase-peroxidase: IMCC21906_01479.
- Coniferyl alcohol <=> Guaiacyl lignin (R02596, EC 1.11.1.21). Catalysed by catalase-peroxidase: IMCC21906_01479.
- Sinapyl alcohol <=> Syringyl lignin (R03919, EC 1.11.1.21). Catalysed by catalase-peroxidase: IMCC21906_01479.
- Itaconate <=> Itaconyl-CoA. ATP + Itaconate + CoA <=> ADP + Orthophosphate + Itaconyl-CoA (R02404, EC 6.2.1.5). Catalysed by succinyl-CoA synthetase alpha subunit: IMCC21906_02212; succinyl-CoA synthetase beta subunit: IMCC21906_02213.
- GTP <=> GMP. GTP + H2O <=> GMP + Diphosphate (R00426, EC 3.6.1.9). Catalysed by nucleoside triphosphate diphosphatase: IMCC21906_01840.
- GTP <=> Guanosine 3'-diphosphate 5'-triphosphate. ATP + GTP <=> AMP + Guanosine 3'-diphosphate 5'-triphosphate (R00429, EC 2.7.6.5). Catalysed by GTP pyrophosphokinase: IMCC21906_01839; GTP diphosphokinase / guanosine-3',5'-bis(diphosphate) 3'-diphosphatase: IMCC21906_00300.
- Guanosine 3'-diphosphate 5'-triphosphate <=> Guanosine 3',5'-bis(diphosphate). Guanosine 3'-diphosphate 5'-triphosphate + H2O <=> Guanosine 3',5'-bis(diphosphate) + Orthophosphate (R03409, EC 3.6.1.11, 3.6.1.40). Catalysed by exopolyphosphatase / guanosine-5'-triphosphate,3'-diphosphate pyrophosphatase: IMCC21906_00014, IMCC21906_00610.
- Guanosine 3',5'-bis(diphosphate) <=> GDP. Guanosine 3',5'-bis(diphosphate) + H2O <=> GDP + Diphosphate (R00336, EC 3.1.7.2). Catalysed by GTP diphosphokinase / guanosine-3',5'-bis(diphosphate) 3'-diphosphatase: IMCC21906_00300.
- GDP <=> GTP. GTP + Pyruvate <=> GDP + Phosphoenolpyruvate (R00430, EC 2.7.1.40). Catalysed by pyruvate kinase: IMCC21906_02673.
- GTP <=> 3',5'-Cyclic GMP. GTP <=> 3',5'-Cyclic GMP + Diphosphate (R00434, EC 4.6.1.1). Catalysed by adenylate cyclase: IMCC21906_01661; adenylate cyclase, class 1: IMCC21906_00173.
- Guanine <=> GMP. GMP + Diphosphate <=> Guanine + 5-Phospho-alpha-D-ribose 1-diphosphate (R01229, EC 2.4.2.22). Catalysed by xanthine phosphoribosyltransferase: IMCC21906_02518.
